Pathway: Cationic antimicrobial peptide (CAMP) resistance - Prosthecochloris sp. SCSIO W1101
KEGG pathway prow01503
Organism: Prosthecochloris sp. SCSIO W1101 (Prokaryotes > Bacteria > Chlorobiota > Prosthecochloris)
The steps and any description are KEGG's general ones. This genome's genes are matched to them by orthology.
Class: Human Diseases > Drug resistance: antimicrobial

Interactions and regulation (reference wiring, genes placed by orthology):
  OO006_08095 [acrA]/OO006_08115 [acrA] binds OO006_08090 [acrB]/OO006_08110 [acrB]/OO006_13015 [acrB].
  The complex of OO006_08095 [acrA]/OO006_08115 [acrA] + OO006_08090 [acrB]/OO006_08110 [acrB]/OO006_13015 [acrB] binds OO006_04610 [tolC] group (OO006_04610 [tolC], OO006_04760 [tolC], OO006_04895 [tolC], OO006_06565 [tolC], OO006_08125 [tolC], OO006_08555 [tolC], OO006_13025 [tolC]).
  lpxA activates KDO2-lipid A.

Genes:
  OO006_00930: META domain-containing protein [K06079]
  OO006_13650: N-acetylmuramoyl-L-alanine amidase [K01448; EC 3.5.1.28]
  OO006_09135: DegQ family serine endoprotease [K04771; EC 3.4.21.107]
  OO006_03645: peptidylprolyl isomerase [K03767; EC 5.2.1.8]
  OO006_08095: efflux RND transporter periplasmic adaptor subunit [K03585]
  OO006_08115: efflux RND transporter periplasmic adaptor subunit [K03585]
  OO006_08090: efflux RND transporter permease subunit [K18138]
  OO006_08110: efflux RND transporter permease subunit [K18138]
  OO006_13015: efflux RND transporter permease subunit [K18138]
  OO006_04610: TolC family protein [K12340]
  OO006_04760: TolC family protein [K12340]
  OO006_04895: TolC family protein [K12340]
  OO006_06565: TolC family protein [K12340]
  OO006_08125: TolC family protein [K12340]
  OO006_08555: TolC family protein [K12340]
  OO006_13025: TolC family protein [K12340]
  lpxA (OO006_01700): acyl-ACP--UDP-N-acetylglucosamine O-acyltransferase [K00677; EC 2.3.1.129]
